Phospholipase D4 (gene PLD4, UniProt Q96BZ4, HMDBP07292, locus 14q32.33); also called Choline phosphatase 4, PLD 4, Phosphatidylcholine-hydrolyzing phospholipase D4 (part 10 of 11)

Organism: Homo sapiens

Associated metabolites:
PC(22:6(5Z,8E,10Z,13Z,15E,19Z)-2OH(7S, 17S)/20:3(5Z,8Z,11Z)); PC(22:6(5Z,8E,10Z,13Z,15E,19Z)-2OH(7S, 17S)/20:3(8Z,11Z,14Z)); PC(22:6(5Z,8E,10Z,13Z,15E,19Z)-2OH(7S, 17S)/20:4(5Z,8Z,11Z,14Z)); PC(22:6(5Z,8E,10Z,13Z,15E,19Z)-2OH(7S, 17S)/20:4(8Z,11Z,14Z,17Z)); PC(22:6(5Z,8E,10Z,13Z,15E,19Z)-2OH(7S, 17S)/20:5(5Z,8Z,11Z,14Z,17Z)); PC(22:6(5Z,8E,10Z,13Z,15E,19Z)-2OH(7S, 17S)/22:0); PC(22:6(5Z,8E,10Z,13Z,15E,19Z)-2OH(7S, 17S)/22:1(13Z)); PC(22:6(5Z,8E,10Z,13Z,15E,19Z)-2OH(7S, 17S)/22:2(13Z,16Z)); PC(22:6(5Z,8E,10Z,13Z,15E,19Z)-2OH(7S, 17S)/22:3(10Z,13Z,16Z)); PC(22:6(5Z,8E,10Z,13Z,15E,19Z)-2OH(7S, 17S)/22:4(7Z,10Z,13Z,16Z)); PC(22:6(5Z,8E,10Z,13Z,15E,19Z)-2OH(7S, 17S)/22:5(4Z,7Z,10Z,13Z,16Z)); PC(22:6(5Z,8E,10Z,13Z,15E,19Z)-2OH(7S, 17S)/22:5(7Z,10Z,13Z,16Z,19Z)); PC(22:6(5Z,8E,10Z,13Z,15E,19Z)-2OH(7S, 17S)/22:6(4Z,7Z,10Z,13Z,16Z,19Z)); PC(22:6(5Z,8E,10Z,13Z,15E,19Z)-2OH(7S, 17S)/24:0); PC(22:6(5Z,8E,10Z,13Z,15E,19Z)-2OH(7S, 17S)/24:1(15Z)); PC(22:6(5Z,8E,10Z,13Z,15E,19Z)-2OH(7S, 17S)/2:0); PC(22:6(5Z,8E,10Z,13Z,15E,19Z)-2OH(7S, 17S)/DiMe(11,3)); PC(22:6(5Z,8E,10Z,13Z,15E,19Z)-2OH(7S, 17S)/DiMe(11,5)); PC(22:6(5Z,8E,10Z,13Z,15E,19Z)-2OH(7S, 17S)/DiMe(13,5)); PC(22:6(5Z,8E,10Z,13Z,15E,19Z)-2OH(7S, 17S)/DiMe(9,3)); PC(22:6(5Z,8E,10Z,13Z,15E,19Z)-2OH(7S, 17S)/DiMe(9,5)); PC(22:6(5Z,8E,10Z,13Z,15E,19Z)-2OH(7S, 17S)/P-16:0); PC(22:6(5Z,8E,10Z,13Z,15E,19Z)-2OH(7S, 17S)/P-18:0); PC(22:6(5Z,8E,10Z,13Z,15E,19Z)-2OH(7S, 17S)/P-18:1(11Z)); PC(22:6(5Z,8E,10Z,13Z,15E,19Z)-2OH(7S, 17S)/P-18:1(9Z)); PC(24:0/18:1(12Z)-2OH(9,10)); PC(24:0/18:1(12Z)-O(9S,10R)); PC(24:0/18:1(9Z)-O(12,13)); PC(24:0/18:2(10E,12Z)+=O(9)); PC(24:0/18:2(9Z,11E)+=O(13)); PC(24:0/18:3(10,12,15)-OH(9)); PC(24:0/18:3(9,11,15)-OH(13)); PC(24:0/20:3(5Z,11Z,14Z)-O(8,9)); PC(24:0/20:3(5Z,8Z,11Z)-O(14R,15S)); PC(24:0/20:3(5Z,8Z,14Z)-O(11S,12R)); PC(24:0/20:3(6,8,11)-OH(5)); PC(24:0/20:3(8Z,11Z,14Z)-2OH(5,6)); PC(24:0/20:3(8Z,11Z,14Z)-O(5,6)); PC(24:0/20:4(5E,8Z,12Z,14Z)-OH(11R)); PC(24:0/20:4(5Z,7E,11Z,14Z)-OH(9)); PC(24:0/20:4(5Z,8Z,10E,14Z)-OH(12S)); PC(24:0/20:4(5Z,8Z,11Z,13E)+=O(15)); PC(24:0/20:4(5Z,8Z,11Z,13E)-OH(15S)); PC(24:0/20:4(5Z,8Z,11Z,14Z)-OH(16R)); PC(24:0/20:4(5Z,8Z,11Z,14Z)-OH(17)); PC(24:0/20:4(5Z,8Z,11Z,14Z)-OH(18R)); PC(24:0/20:4(5Z,8Z,11Z,14Z)-OH(19S)); PC(24:0/20:4(5Z,8Z,11Z,14Z)-OH(20)); PC(24:0/20:4(6E,8Z,11Z,13E)-2OH(5S,15S)); PC(24:0/20:4(6E,8Z,11Z,14Z)+=O(5)); PC(24:0/20:4(6E,8Z,11Z,14Z)-OH(5S)); PC(24:0/20:4(6Z,8E,10E,14Z)-2OH(5S,12R)); PC(24:0/20:4(7E,9E,11Z,13E)-3OH(5S,6R,15S)); PC(24:0/20:4(8Z,11Z,14Z,17Z)-2OH(5S,6R)); PC(24:0/20:5(5Z,8Z,10E,14Z,17Z)-OH(12)); PC(24:0/20:5(5Z,8Z,11Z,14Z,16E)-OH(18)); PC(24:0/20:5(5Z,8Z,11Z,14Z,16E)-OH(18R)); PC(24:0/20:5(6E,8Z,11Z,14Z,17Z)-OH(5)); PC(24:0/20:5(7Z,9Z,11E,13E,17Z)-3OH(5,6,15)); PC(24:0/22:5(4Z,7Z,10Z,13Z,19Z)-O(16,17)); PC(24:0/22:6(4Z,7Z,10Z,12E,16Z,19Z)-OH(14)); PC(24:0/22:6(4Z,7Z,10Z,13E,15E,19Z)-OH(17)); PC(24:0/22:6(4Z,7Z,11E,13Z,15E,19Z)-2OH(10S,17)); PC(24:0/22:6(4Z,8Z,10Z,13Z,16Z,19Z)-OH(7)); PC(24:0/22:6(5Z,7Z,10Z,13Z,16Z,19Z)-OH(4)); PC(24:0/22:6(5Z,8E,10Z,13Z,15E,19Z)-2OH(7S, 17S)); PC(24:0/5-iso PGF2VI); PC(24:0/6 keto-PGF1alpha); PC(24:0/LTE4); PC(24:0/PGD1); PC(24:0/PGD2); PC(24:0/PGE1); PC(24:0/PGE2); PC(24:0/PGF1alpha); PC(24:0/PGF2alpha); PC(24:0/PGJ2); PC(24:0/TXB2); PC(24:1(15Z)/18:1(12Z)-2OH(9,10)); PC(24:1(15Z)/18:1(12Z)-O(9S,10R)); PC(24:1(15Z)/18:1(9Z)-O(12,13)); PC(24:1(15Z)/18:2(10E,12Z)+=O(9)); PC(24:1(15Z)/18:2(9Z,11E)+=O(13)); PC(24:1(15Z)/18:3(10,12,15)-OH(9)); PC(24:1(15Z)/18:3(9,11,15)-OH(13)); PC(24:1(15Z)/20:3(5Z,11Z,14Z)-O(8,9)); PC(24:1(15Z)/20:3(5Z,8Z,11Z)-O(14R,15S)); PC(24:1(15Z)/20:3(5Z,8Z,14Z)-O(11S,12R)); PC(24:1(15Z)/20:3(6,8,11)-OH(5)); PC(24:1(15Z)/20:3(8Z,11Z,14Z)-2OH(5,6)); PC(24:1(15Z)/20:3(8Z,11Z,14Z)-O(5,6)); PC(24:1(15Z)/20:4(5E,8Z,12Z,14Z)-OH(11R)); PC(24:1(15Z)/20:4(5Z,7E,11Z,14Z)-OH(9)); PC(24:1(15Z)/20:4(5Z,8Z,10E,14Z)-OH(12S)); PC(24:1(15Z)/20:4(5Z,8Z,11Z,13E)+=O(15)); PC(24:1(15Z)/20:4(5Z,8Z,11Z,13E)-OH(15S)); PC(24:1(15Z)/20:4(5Z,8Z,11Z,14Z)-OH(16R)); PC(24:1(15Z)/20:4(5Z,8Z,11Z,14Z)-OH(17)); PC(24:1(15Z)/20:4(5Z,8Z,11Z,14Z)-OH(18R)); PC(24:1(15Z)/20:4(5Z,8Z,11Z,14Z)-OH(19S)); PC(24:1(15Z)/20:4(5Z,8Z,11Z,14Z)-OH(20)); PC(24:1(15Z)/20:4(6E,8Z,11Z,13E)-2OH(5S,15S)); PC(24:1(15Z)/20:4(6E,8Z,11Z,14Z)+=O(5)); PC(24:1(15Z)/20:4(6E,8Z,11Z,14Z)-OH(5S)); PC(24:1(15Z)/20:4(6Z,8E,10E,14Z)-2OH(5S,12R)); PC(24:1(15Z)/20:4(7E,9E,11Z,13E)-3OH(5S,6R,15S)); PC(24:1(15Z)/20:4(8Z,11Z,14Z,17Z)-2OH(5S,6R)); PC(24:1(15Z)/20:5(5Z,8Z,10E,14Z,17Z)-OH(12)); PC(24:1(15Z)/20:5(5Z,8Z,11Z,14Z,16E)-OH(18)); PC(24:1(15Z)/20:5(5Z,8Z,11Z,14Z,16E)-OH(18R)); PC(24:1(15Z)/20:5(6E,8Z,11Z,14Z,17Z)-OH(5)); PC(24:1(15Z)/20:5(7Z,9Z,11E,13E,17Z)-3OH(5,6,15)); PC(24:1(15Z)/22:5(4Z,7Z,10Z,13Z,19Z)-O(16,17)); PC(24:1(15Z)/22:6(4Z,7Z,10Z,12E,16Z,19Z)-OH(14)); PC(24:1(15Z)/22:6(4Z,7Z,10Z,13E,15E,19Z)-OH(17)); PC(24:1(15Z)/22:6(4Z,7Z,11E,13Z,15E,19Z)-2OH(10S,17)); PC(24:1(15Z)/22:6(4Z,8Z,10Z,13Z,16Z,19Z)-OH(7)); PC(24:1(15Z)/22:6(5Z,7Z,10Z,13Z,16Z,19Z)-OH(4)); PC(24:1(15Z)/22:6(5Z,8E,10Z,13Z,15E,19Z)-2OH(7S, 17S)); PC(24:1(15Z)/5-iso PGF2VI); PC(24:1(15Z)/6 keto-PGF1alpha); PC(24:1(15Z)/LTE4); PC(24:1(15Z)/PGD1); PC(24:1(15Z)/PGD2); PC(24:1(15Z)/PGE1); PC(24:1(15Z)/PGE2); PC(24:1(15Z)/PGF1alpha); PC(24:1(15Z)/PGF2alpha); PC(24:1(15Z)/PGJ2); PC(24:1(15Z)/TXB2); PC(2:0/18:1(12Z)-2OH(9,10)); PC(2:0/18:1(12Z)-O(9S,10R)); PC(2:0/18:1(9Z)-O(12,13)); PC(2:0/18:2(10E,12Z)+=O(9)); PC(2:0/18:2(9Z,11E)+=O(13)); PC(2:0/18:3(10,12,15)-OH(9)); PC(2:0/18:3(9,11,15)-OH(13)); PC(2:0/20:3(5Z,11Z,14Z)-O(8,9)); PC(2:0/20:3(5Z,8Z,11Z)-O(14R,15S)); PC(2:0/20:3(5Z,8Z,14Z)-O(11S,12R)); PC(2:0/20:3(6,8,11)-OH(5)); PC(2:0/20:3(8Z,11Z,14Z)-2OH(5,6)); PC(2:0/20:3(8Z,11Z,14Z)-O(5,6)); PC(2:0/20:4(5E,8Z,12Z,14Z)-OH(11R)); PC(2:0/20:4(5Z,7E,11Z,14Z)-OH(9)); PC(2:0/20:4(5Z,8Z,10E,14Z)-OH(12S)); PC(2:0/20:4(5Z,8Z,11Z,13E)+=O(15)); PC(2:0/20:4(5Z,8Z,11Z,13E)-OH(15S)); PC(2:0/20:4(5Z,8Z,11Z,14Z)-OH(16R)); PC(2:0/20:4(5Z,8Z,11Z,14Z)-OH(17)); PC(2:0/20:4(5Z,8Z,11Z,14Z)-OH(18R)); PC(2:0/20:4(5Z,8Z,11Z,14Z)-OH(19S)); PC(2:0/20:4(5Z,8Z,11Z,14Z)-OH(20)); PC(2:0/20:4(6E,8Z,11Z,13E)-2OH(5S,15S)); PC(2:0/20:4(6E,8Z,11Z,14Z)+=O(5)); PC(2:0/20:4(6E,8Z,11Z,14Z)-OH(5S)); PC(2:0/20:4(6Z,8E,10E,14Z)-2OH(5S,12R)); PC(2:0/20:4(7E,9E,11Z,13E)-3OH(5S,6R,15S)); PC(2:0/20:4(8Z,11Z,14Z,17Z)-2OH(5S,6R)); PC(2:0/20:5(5Z,8Z,10E,14Z,17Z)-OH(12)); PC(2:0/20:5(5Z,8Z,11Z,14Z,16E)-OH(18)); PC(2:0/20:5(5Z,8Z,11Z,14Z,16E)-OH(18R)); PC(2:0/20:5(6E,8Z,11Z,14Z,17Z)-OH(5)); PC(2:0/20:5(7Z,9Z,11E,13E,17Z)-3OH(5,6,15)); PC(2:0/22:5(4Z,7Z,10Z,13Z,19Z)-O(16,17)); PC(2:0/22:6(4Z,7Z,10Z,12E,16Z,19Z)-OH(14)); PC(2:0/22:6(4Z,7Z,10Z,13E,15E,19Z)-OH(17)); PC(2:0/22:6(4Z,7Z,11E,13Z,15E,19Z)-2OH(10S,17)); PC(2:0/22:6(4Z,8Z,10Z,13Z,16Z,19Z)-OH(7)); PC(2:0/22:6(5Z,7Z,10Z,13Z,16Z,19Z)-OH(4)); PC(2:0/22:6(5Z,8E,10Z,13Z,15E,19Z)-2OH(7S, 17S)); PC(2:0/5-iso PGF2VI); PC(2:0/6 keto-PGF1alpha); PC(2:0/LTE4); PC(2:0/PGD1); PC(2:0/PGD2); PC(2:0/PGE1); PC(2:0/PGE2); PC(2:0/PGF1alpha); PC(2:0/PGF2alpha); PC(2:0/PGJ2); PC(2:0/TXB2); PC(5-iso PGF2VI/14:0); PC(5-iso PGF2VI/14:1(9Z)); PC(5-iso PGF2VI/15:0); PC(5-iso PGF2VI/16:0); PC(5-iso PGF2VI/16:1(9Z)); PC(5-iso PGF2VI/17:0); PC(5-iso PGF2VI/18:0); PC(5-iso PGF2VI/18:1(11Z)); PC(5-iso PGF2VI/18:1(9Z)); PC(5-iso PGF2VI/18:2(9Z,12Z)); PC(5-iso PGF2VI/18:3(6Z,9Z,12Z)); PC(5-iso PGF2VI/18:3(9Z,12Z,15Z)); PC(5-iso PGF2VI/18:4(6Z,9Z,12Z,15Z)); PC(5-iso PGF2VI/20:0); PC(5-iso PGF2VI/20:1(11Z)); PC(5-iso PGF2VI/20:2(11Z,14Z)); PC(5-iso PGF2VI/20:3(5Z,8Z,11Z)); PC(5-iso PGF2VI/20:3(8Z,11Z,14Z)); PC(5-iso PGF2VI/20:4(5Z,8Z,11Z,14Z)); PC(5-iso PGF2VI/20:4(8Z,11Z,14Z,17Z)); PC(5-iso PGF2VI/20:5(5Z,8Z,11Z,14Z,17Z)); PC(5-iso PGF2VI/22:0); PC(5-iso PGF2VI/22:1(13Z)); PC(5-iso PGF2VI/22:2(13Z,16Z)); PC(5-iso PGF2VI/22:3(10Z,13Z,16Z)); PC(5-iso PGF2VI/22:4(7Z,10Z,13Z,16Z)); PC(5-iso PGF2VI/22:5(4Z,7Z,10Z,13Z,16Z)); PC(5-iso PGF2VI/22:5(7Z,10Z,13Z,16Z,19Z)); PC(5-iso PGF2VI/22:6(4Z,7Z,10Z,13Z,16Z,19Z)); PC(5-iso PGF2VI/24:0); PC(5-iso PGF2VI/24:1(15Z)); PC(5-iso PGF2VI/2:0); PC(5-iso PGF2VI/DiMe(11,3)); PC(5-iso PGF2VI/DiMe(11,5)); PC(5-iso PGF2VI/DiMe(13,5)); PC(5-iso PGF2VI/DiMe(9,3)); PC(5-iso PGF2VI/DiMe(9,5)); PC(5-iso PGF2VI/P-16:0); PC(5-iso PGF2VI/P-18:0); PC(5-iso PGF2VI/P-18:1(11Z)); PC(5-iso PGF2VI/P-18:1(9Z)); PC(6 keto-PGF1alpha/14:0); PC(6 keto-PGF1alpha/14:1(9Z)); PC(6 keto-PGF1alpha/15:0); PC(6 keto-PGF1alpha/16:0); PC(6 keto-PGF1alpha/16:1(9Z)); PC(6 keto-PGF1alpha/17:0); PC(6 keto-PGF1alpha/18:0); PC(6 keto-PGF1alpha/18:1(11Z)); PC(6 keto-PGF1alpha/18:1(9Z)); PC(6 keto-PGF1alpha/18:2(9Z,12Z)); PC(6 keto-PGF1alpha/18:3(6Z,9Z,12Z)); PC(6 keto-PGF1alpha/18:3(9Z,12Z,15Z)); PC(6 keto-PGF1alpha/18:4(6Z,9Z,12Z,15Z)); PC(6 keto-PGF1alpha/20:0); PC(6 keto-PGF1alpha/20:1(11Z)); PC(6 keto-PGF1alpha/20:2(11Z,14Z)); PC(6 keto-PGF1alpha/20:3(5Z,8Z,11Z)); PC(6 keto-PGF1alpha/20:3(8Z,11Z,14Z)); PC(6 keto-PGF1alpha/20:4(5Z,8Z,11Z,14Z)); PC(6 keto-PGF1alpha/20:4(8Z,11Z,14Z,17Z)); PC(6 keto-PGF1alpha/20:5(5Z,8Z,11Z,14Z,17Z)); PC(6 keto-PGF1alpha/22:0); PC(6 keto-PGF1alpha/22:1(13Z)); PC(6 keto-PGF1alpha/22:2(13Z,16Z)); PC(6 keto-PGF1alpha/22:3(10Z,13Z,16Z)); PC(6 keto-PGF1alpha/22:4(7Z,10Z,13Z,16Z)); PC(6 keto-PGF1alpha/22:5(4Z,7Z,10Z,13Z,16Z)); PC(6 keto-PGF1alpha/22:5(7Z,10Z,13Z,16Z,19Z)); PC(6 keto-PGF1alpha/22:6(4Z,7Z,10Z,13Z,16Z,19Z)); PC(6 keto-PGF1alpha/24:0); PC(6 keto-PGF1alpha/24:1(15Z)); PC(6 keto-PGF1alpha/2:0); PC(6 keto-PGF1alpha/DiMe(11,3)); PC(6 keto-PGF1alpha/DiMe(11,5)); PC(6 keto-PGF1alpha/DiMe(13,5)); PC(6 keto-PGF1alpha/DiMe(9,3)); PC(6 keto-PGF1alpha/DiMe(9,5)); PC(6 keto-PGF1alpha/P-16:0); PC(6 keto-PGF1alpha/P-18:0); PC(6 keto-PGF1alpha/P-18:1(11Z)); PC(6 keto-PGF1alpha/P-18:1(9Z)); PC(6:2(3E,5E)/14:2(11E,13E)); PC(DiMe(11,3)/18:1(12Z)-2OH(9,10)); PC(DiMe(11,3)/18:1(12Z)-O(9S,10R)); PC(DiMe(11,3)/18:1(9Z)-O(12,13)); PC(DiMe(11,3)/18:2(10E,12Z)+=O(9)); PC(DiMe(11,3)/18:2(9Z,11E)+=O(13)); PC(DiMe(11,3)/18:3(10,12,15)-OH(9)); PC(DiMe(11,3)/18:3(9,11,15)-OH(13)); PC(DiMe(11,3)/20:3(5Z,11Z,14Z)-O(8,9)); PC(DiMe(11,3)/20:3(5Z,8Z,11Z)-O(14R,15S)); PC(DiMe(11,3)/20:3(5Z,8Z,14Z)-O(11S,12R)); PC(DiMe(11,3)/20:3(6,8,11)-OH(5)); PC(DiMe(11,3)/20:3(8Z,11Z,14Z)-2OH(5,6)); PC(DiMe(11,3)/20:3(8Z,11Z,14Z)-O(5,6)); PC(DiMe(11,3)/20:4(5E,8Z,12Z,14Z)-OH(11R)); PC(DiMe(11,3)/20:4(5Z,7E,11Z,14Z)-OH(9)); PC(DiMe(11,3)/20:4(5Z,8Z,10E,14Z)-OH(12S)); PC(DiMe(11,3)/20:4(5Z,8Z,11Z,13E)+=O(15)); PC(DiMe(11,3)/20:4(5Z,8Z,11Z,13E)-OH(15S)); PC(DiMe(11,3)/20:4(5Z,8Z,11Z,14Z)-OH(16R)); PC(DiMe(11,3)/20:4(5Z,8Z,11Z,14Z)-OH(17)); PC(DiMe(11,3)/20:4(5Z,8Z,11Z,14Z)-OH(18R)); PC(DiMe(11,3)/20:4(5Z,8Z,11Z,14Z)-OH(19S)); PC(DiMe(11,3)/20:4(5Z,8Z,11Z,14Z)-OH(20)); PC(DiMe(11,3)/20:4(6E,8Z,11Z,13E)-2OH(5S,15S)); PC(DiMe(11,3)/20:4(6E,8Z,11Z,14Z)+=O(5)); PC(DiMe(11,3)/20:4(6E,8Z,11Z,14Z)-OH(5S)); PC(DiMe(11,3)/20:4(6Z,8E,10E,14Z)-2OH(5S,12R)); PC(DiMe(11,3)/20:4(7E,9E,11Z,13E)-3OH(5S,6R,15S)); PC(DiMe(11,3)/20:4(8Z,11Z,14Z,17Z)-2OH(5S,6R)); PC(DiMe(11,3)/20:5(5Z,8Z,10E,14Z,17Z)-OH(12)); PC(DiMe(11,3)/20:5(5Z,8Z,11Z,14Z,16E)-OH(18)); PC(DiMe(11,3)/20:5(5Z,8Z,11Z,14Z,16E)-OH(18R)); PC(DiMe(11,3)/20:5(6E,8Z,11Z,14Z,17Z)-OH(5)); PC(DiMe(11,3)/20:5(7Z,9Z,11E,13E,17Z)-3OH(5,6,15)); PC(DiMe(11,3)/22:5(4Z,7Z,10Z,13Z,19Z)-O(16,17)); PC(DiMe(11,3)/22:6(4Z,7Z,10Z,12E,16Z,19Z)-OH(14)); PC(DiMe(11,3)/22:6(4Z,7Z,10Z,13E,15E,19Z)-OH(17)); PC(DiMe(11,3)/22:6(4Z,7Z,11E,13Z,15E,19Z)-2OH(10S,17)); PC(DiMe(11,3)/22:6(4Z,8Z,10Z,13Z,16Z,19Z)-OH(7)); PC(DiMe(11,3)/22:6(5Z,7Z,10Z,13Z,16Z,19Z)-OH(4)); PC(DiMe(11,3)/22:6(5Z,8E,10Z,13Z,15E,19Z)-2OH(7S, 17S)); PC(DiMe(11,3)/5-iso PGF2VI); PC(DiMe(11,3)/6 keto-PGF1alpha); PC(DiMe(11,3)/DiMe(11,3)); PC(DiMe(11,3)/DiMe(11,5)); PC(DiMe(11,3)/DiMe(13,5)); PC(DiMe(11,3)/DiMe(9,3)); PC(DiMe(11,3)/DiMe(9,5)); PC(DiMe(11,3)/LTE4); PC(DiMe(11,3)/MonoMe(11,3)); PC(DiMe(11,3)/MonoMe(11,5)); PC(DiMe(11,3)/MonoMe(13,5)); PC(DiMe(11,3)/MonoMe(9,5)); PC(DiMe(11,3)/PGD1); PC(DiMe(11,3)/PGD2); PC(DiMe(11,3)/PGE1); PC(DiMe(11,3)/PGE2); PC(DiMe(11,3)/PGF1alpha); PC(DiMe(11,3)/PGF2alpha); PC(DiMe(11,3)/PGJ2); PC(DiMe(11,3)/TXB2); PC(DiMe(11,5)/18:1(12Z)-2OH(9,10)); PC(DiMe(11,5)/18:1(12Z)-O(9S,10R)); PC(DiMe(11,5)/18:1(9Z)-O(12,13)); PC(DiMe(11,5)/18:2(10E,12Z)+=O(9)); PC(DiMe(11,5)/18:2(9Z,11E)+=O(13)); PC(DiMe(11,5)/18:3(10,12,15)-OH(9)); PC(DiMe(11,5)/18:3(9,11,15)-OH(13)); PC(DiMe(11,5)/20:3(5Z,11Z,14Z)-O(8,9)); PC(DiMe(11,5)/20:3(5Z,8Z,11Z)-O(14R,15S)); PC(DiMe(11,5)/20:3(5Z,8Z,14Z)-O(11S,12R)); PC(DiMe(11,5)/20:3(6,8,11)-OH(5)); PC(DiMe(11,5)/20:3(8Z,11Z,14Z)-2OH(5,6)); PC(DiMe(11,5)/20:3(8Z,11Z,14Z)-O(5,6)); PC(DiMe(11,5)/20:4(5E,8Z,12Z,14Z)-OH(11R)); PC(DiMe(11,5)/20:4(5Z,7E,11Z,14Z)-OH(9)); PC(DiMe(11,5)/20:4(5Z,8Z,10E,14Z)-OH(12S)); PC(DiMe(11,5)/20:4(5Z,8Z,11Z,13E)+=O(15)); PC(DiMe(11,5)/20:4(5Z,8Z,11Z,13E)-OH(15S)); PC(DiMe(11,5)/20:4(5Z,8Z,11Z,14Z)-OH(16R)); PC(DiMe(11,5)/20:4(5Z,8Z,11Z,14Z)-OH(17)); PC(DiMe(11,5)/20:4(5Z,8Z,11Z,14Z)-OH(18R)); PC(DiMe(11,5)/20:4(5Z,8Z,11Z,14Z)-OH(19S)); PC(DiMe(11,5)/20:4(5Z,8Z,11Z,14Z)-OH(20)); PC(DiMe(11,5)/20:4(6E,8Z,11Z,13E)-2OH(5S,15S)); PC(DiMe(11,5)/20:4(6E,8Z,11Z,14Z)+=O(5)); PC(DiMe(11,5)/20:4(6E,8Z,11Z,14Z)-OH(5S)); PC(DiMe(11,5)/20:4(6Z,8E,10E,14Z)-2OH(5S,12R)); PC(DiMe(11,5)/20:4(7E,9E,11Z,13E)-3OH(5S,6R,15S)); PC(DiMe(11,5)/20:4(8Z,11Z,14Z,17Z)-2OH(5S,6R)); PC(DiMe(11,5)/20:5(5Z,8Z,10E,14Z,17Z)-OH(12)); PC(DiMe(11,5)/20:5(5Z,8Z,11Z,14Z,16E)-OH(18)); PC(DiMe(11,5)/20:5(5Z,8Z,11Z,14Z,16E)-OH(18R)); PC(DiMe(11,5)/20:5(6E,8Z,11Z,14Z,17Z)-OH(5)); PC(DiMe(11,5)/20:5(7Z,9Z,11E,13E,17Z)-3OH(5,6,15)); PC(DiMe(11,5)/22:5(4Z,7Z,10Z,13Z,19Z)-O(16,17)); PC(DiMe(11,5)/22:6(4Z,7Z,10Z,12E,16Z,19Z)-OH(14)); PC(DiMe(11,5)/22:6(4Z,7Z,10Z,13E,15E,19Z)-OH(17)); PC(DiMe(11,5)/22:6(4Z,7Z,11E,13Z,15E,19Z)-2OH(10S,17)); PC(DiMe(11,5)/22:6(4Z,8Z,10Z,13Z,16Z,19Z)-OH(7)); PC(DiMe(11,5)/22:6(5Z,7Z,10Z,13Z,16Z,19Z)-OH(4)); PC(DiMe(11,5)/22:6(5Z,8E,10Z,13Z,15E,19Z)-2OH(7S, 17S)); PC(DiMe(11,5)/5-iso PGF2VI); PC(DiMe(11,5)/6 keto-PGF1alpha); PC(DiMe(11,5)/DiMe(11,3)); PC(DiMe(11,5)/DiMe(11,5)); PC(DiMe(11,5)/DiMe(13,5)); PC(DiMe(11,5)/DiMe(9,3)); PC(DiMe(11,5)/DiMe(9,5)); PC(DiMe(11,5)/LTE4); PC(DiMe(11,5)/MonoMe(11,3)); PC(DiMe(11,5)/MonoMe(11,5)); PC(DiMe(11,5)/MonoMe(13,5)); PC(DiMe(11,5)/MonoMe(9,5)); PC(DiMe(11,5)/PGD1); PC(DiMe(11,5)/PGD2); PC(DiMe(11,5)/PGE1); PC(DiMe(11,5)/PGE2); PC(DiMe(11,5)/PGF1alpha); PC(DiMe(11,5)/PGF2alpha); PC(DiMe(11,5)/PGJ2); PC(DiMe(11,5)/TXB2); PC(DiMe(13,5)/18:1(12Z)-2OH(9,10)); PC(DiMe(13,5)/18:1(12Z)-O(9S,10R)); PC(DiMe(13,5)/18:1(9Z)-O(12,13)); PC(DiMe(13,5)/18:2(10E,12Z)+=O(9)); PC(DiMe(13,5)/18:2(9Z,11E)+=O(13)); PC(DiMe(13,5)/18:3(10,12,15)-OH(9)); PC(DiMe(13,5)/18:3(9,11,15)-OH(13)); PC(DiMe(13,5)/20:3(5Z,11Z,14Z)-O(8,9)); PC(DiMe(13,5)/20:3(5Z,8Z,11Z)-O(14R,15S)); PC(DiMe(13,5)/20:3(5Z,8Z,14Z)-O(11S,12R)); PC(DiMe(13,5)/20:3(6,8,11)-OH(5)); PC(DiMe(13,5)/20:3(8Z,11Z,14Z)-2OH(5,6)); PC(DiMe(13,5)/20:3(8Z,11Z,14Z)-O(5,6)); PC(DiMe(13,5)/20:4(5E,8Z,12Z,14Z)-OH(11R)); PC(DiMe(13,5)/20:4(5Z,7E,11Z,14Z)-OH(9)); PC(DiMe(13,5)/20:4(5Z,8Z,10E,14Z)-OH(12S)); PC(DiMe(13,5)/20:4(5Z,8Z,11Z,13E)+=O(15)); PC(DiMe(13,5)/20:4(5Z,8Z,11Z,13E)-OH(15S)); PC(DiMe(13,5)/20:4(5Z,8Z,11Z,14Z)-OH(16R)); PC(DiMe(13,5)/20:4(5Z,8Z,11Z,14Z)-OH(17)); PC(DiMe(13,5)/20:4(5Z,8Z,11Z,14Z)-OH(18R)); PC(DiMe(13,5)/20:4(5Z,8Z,11Z,14Z)-OH(19S)); PC(DiMe(13,5)/20:4(5Z,8Z,11Z,14Z)-OH(20)); PC(DiMe(13,5)/20:4(6E,8Z,11Z,13E)-2OH(5S,15S)); PC(DiMe(13,5)/20:4(6E,8Z,11Z,14Z)+=O(5)); PC(DiMe(13,5)/20:4(6E,8Z,11Z,14Z)-OH(5S)); PC(DiMe(13,5)/20:4(6Z,8E,10E,14Z)-2OH(5S,12R)); PC(DiMe(13,5)/20:4(7E,9E,11Z,13E)-3OH(5S,6R,15S)); PC(DiMe(13,5)/20:4(8Z,11Z,14Z,17Z)-2OH(5S,6R)); PC(DiMe(13,5)/20:5(5Z,8Z,10E,14Z,17Z)-OH(12)); PC(DiMe(13,5)/20:5(5Z,8Z,11Z,14Z,16E)-OH(18)); PC(DiMe(13,5)/20:5(5Z,8Z,11Z,14Z,16E)-OH(18R)); PC(DiMe(13,5)/20:5(6E,8Z,11Z,14Z,17Z)-OH(5)); PC(DiMe(13,5)/20:5(7Z,9Z,11E,13E,17Z)-3OH(5,6,15)); PC(DiMe(13,5)/22:5(4Z,7Z,10Z,13Z,19Z)-O(16,17)); PC(DiMe(13,5)/22:6(4Z,7Z,10Z,12E,16Z,19Z)-OH(14)); PC(DiMe(13,5)/22:6(4Z,7Z,10Z,13E,15E,19Z)-OH(17)); PC(DiMe(13,5)/22:6(4Z,7Z,11E,13Z,15E,19Z)-2OH(10S,17)); PC(DiMe(13,5)/22:6(4Z,8Z,10Z,13Z,16Z,19Z)-OH(7)); PC(DiMe(13,5)/22:6(5Z,7Z,10Z,13Z,16Z,19Z)-OH(4)); PC(DiMe(13,5)/22:6(5Z,8E,10Z,13Z,15E,19Z)-2OH(7S, 17S)); PC(DiMe(13,5)/5-iso PGF2VI); PC(DiMe(13,5)/6 keto-PGF1alpha); PC(DiMe(13,5)/DiMe(11,3)); PC(DiMe(13,5)/DiMe(11,5)); PC(DiMe(13,5)/DiMe(13,5)); PC(DiMe(13,5)/DiMe(9,3)); PC(DiMe(13,5)/DiMe(9,5)); PC(DiMe(13,5)/LTE4); PC(DiMe(13,5)/MonoMe(11,3)); PC(DiMe(13,5)/MonoMe(11,5)); PC(DiMe(13,5)/MonoMe(13,5)); PC(DiMe(13,5)/MonoMe(9,5)); PC(DiMe(13,5)/PGD1); PC(DiMe(13,5)/PGD2); PC(DiMe(13,5)/PGE1); PC(DiMe(13,5)/PGE2); PC(DiMe(13,5)/PGF1alpha); PC(DiMe(13,5)/PGF2alpha); PC(DiMe(13,5)/PGJ2); PC(DiMe(13,5)/TXB2); PC(DiMe(9,3)/18:1(12Z)-2OH(9,10)); PC(DiMe(9,3)/18:1(12Z)-O(9S,10R)); PC(DiMe(9,3)/18:1(9Z)-O(12,13)); PC(DiMe(9,3)/18:2(10E,12Z)+=O(9)); PC(DiMe(9,3)/18:2(9Z,11E)+=O(13)); PC(DiMe(9,3)/18:3(10,12,15)-OH(9)); PC(DiMe(9,3)/18:3(9,11,15)-OH(13)); PC(DiMe(9,3)/20:3(5Z,11Z,14Z)-O(8,9)); PC(DiMe(9,3)/20:3(5Z,8Z,11Z)-O(14R,15S)); PC(DiMe(9,3)/20:3(5Z,8Z,14Z)-O(11S,12R)); PC(DiMe(9,3)/20:3(6,8,11)-OH(5)); PC(DiMe(9,3)/20:3(8Z,11Z,14Z)-2OH(5,6)); PC(DiMe(9,3)/20:3(8Z,11Z,14Z)-O(5,6)); PC(DiMe(9,3)/20:4(5E,8Z,12Z,14Z)-OH(11R)); PC(DiMe(9,3)/20:4(5Z,7E,11Z,14Z)-OH(9)); PC(DiMe(9,3)/20:4(5Z,8Z,10E,14Z)-OH(12S)); PC(DiMe(9,3)/20:4(5Z,8Z,11Z,13E)+=O(15)); PC(DiMe(9,3)/20:4(5Z,8Z,11Z,13E)-OH(15S)); PC(DiMe(9,3)/20:4(5Z,8Z,11Z,14Z)-OH(16R)); PC(DiMe(9,3)/20:4(5Z,8Z,11Z,14Z)-OH(17)); PC(DiMe(9,3)/20:4(5Z,8Z,11Z,14Z)-OH(18R)); PC(DiMe(9,3)/20:4(5Z,8Z,11Z,14Z)-OH(19S)); PC(DiMe(9,3)/20:4(5Z,8Z,11Z,14Z)-OH(20)); PC(DiMe(9,3)/20:4(6E,8Z,11Z,13E)-2OH(5S,15S)); PC(DiMe(9,3)/20:4(6E,8Z,11Z,14Z)+=O(5)); PC(DiMe(9,3)/20:4(6E,8Z,11Z,14Z)-OH(5S)); PC(DiMe(9,3)/20:4(6Z,8E,10E,14Z)-2OH(5S,12R)); PC(DiMe(9,3)/20:4(7E,9E,11Z,13E)-3OH(5S,6R,15S)); PC(DiMe(9,3)/20:4(8Z,11Z,14Z,17Z)-2OH(5S,6R)); PC(DiMe(9,3)/20:5(5Z,8Z,10E,14Z,17Z)-OH(12)); PC(DiMe(9,3)/20:5(5Z,8Z,11Z,14Z,16E)-OH(18)); PC(DiMe(9,3)/20:5(5Z,8Z,11Z,14Z,16E)-OH(18R)); PC(DiMe(9,3)/20:5(6E,8Z,11Z,14Z,17Z)-OH(5)); PC(DiMe(9,3)/20:5(7Z,9Z,11E,13E,17Z)-3OH(5,6,15)); PC(DiMe(9,3)/22:5(4Z,7Z,10Z,13Z,19Z)-O(16,17)); PC(DiMe(9,3)/22:6(4Z,7Z,10Z,12E,16Z,19Z)-OH(14)); PC(DiMe(9,3)/22:6(4Z,7Z,10Z,13E,15E,19Z)-OH(17)); PC(DiMe(9,3)/22:6(4Z,7Z,11E,13Z,15E,19Z)-2OH(10S,17)); PC(DiMe(9,3)/22:6(4Z,8Z,10Z,13Z,16Z,19Z)-OH(7)); PC(DiMe(9,3)/22:6(5Z,7Z,10Z,13Z,16Z,19Z)-OH(4)); PC(DiMe(9,3)/22:6(5Z,8E,10Z,13Z,15E,19Z)-2OH(7S, 17S)); PC(DiMe(9,3)/5-iso PGF2VI); PC(DiMe(9,3)/6 keto-PGF1alpha); PC(DiMe(9,3)/DiMe(11,3)); PC(DiMe(9,3)/DiMe(11,5)); PC(DiMe(9,3)/DiMe(13,5)); PC(DiMe(9,3)/DiMe(9,3)); PC(DiMe(9,3)/DiMe(9,5)); PC(DiMe(9,3)/LTE4); PC(DiMe(9,3)/MonoMe(11,3)); PC(DiMe(9,3)/MonoMe(11,5)); PC(DiMe(9,3)/MonoMe(13,5)); PC(DiMe(9,3)/MonoMe(9,5)); PC(DiMe(9,3)/PGD1); PC(DiMe(9,3)/PGD2); PC(DiMe(9,3)/PGE1); PC(DiMe(9,3)/PGE2); PC(DiMe(9,3)/PGF1alpha); PC(DiMe(9,3)/PGF2alpha); PC(DiMe(9,3)/PGJ2); PC(DiMe(9,3)/TXB2); PC(DiMe(9,5)/18:1(12Z)-2OH(9,10)); PC(DiMe(9,5)/18:1(12Z)-O(9S,10R)); PC(DiMe(9,5)/18:1(9Z)-O(12,13)); PC(DiMe(9,5)/18:2(10E,12Z)+=O(9)); PC(DiMe(9,5)/18:2(9Z,11E)+=O(13)); PC(DiMe(9,5)/18:3(10,12,15)-OH(9)); PC(DiMe(9,5)/18:3(9,11,15)-OH(13)); PC(DiMe(9,5)/20:3(5Z,11Z,14Z)-O(8,9)); PC(DiMe(9,5)/20:3(5Z,8Z,11Z)-O(14R,15S)); PC(DiMe(9,5)/20:3(5Z,8Z,14Z)-O(11S,12R)); PC(DiMe(9,5)/20:3(6,8,11)-OH(5)); PC(DiMe(9,5)/20:3(8Z,11Z,14Z)-2OH(5,6)); PC(DiMe(9,5)/20:3(8Z,11Z,14Z)-O(5,6)); PC(DiMe(9,5)/20:4(5E,8Z,12Z,14Z)-OH(11R)); PC(DiMe(9,5)/20:4(5Z,7E,11Z,14Z)-OH(9)); PC(DiMe(9,5)/20:4(5Z,8Z,10E,14Z)-OH(12S)); PC(DiMe(9,5)/20:4(5Z,8Z,11Z,13E)+=O(15)); PC(DiMe(9,5)/20:4(5Z,8Z,11Z,13E)-OH(15S)); PC(DiMe(9,5)/20:4(5Z,8Z,11Z,14Z)-OH(16R)); PC(DiMe(9,5)/20:4(5Z,8Z,11Z,14Z)-OH(17)); PC(DiMe(9,5)/20:4(5Z,8Z,11Z,14Z)-OH(18R)); PC(DiMe(9,5)/20:4(5Z,8Z,11Z,14Z)-OH(19S)); PC(DiMe(9,5)/20:4(5Z,8Z,11Z,14Z)-OH(20)); PC(DiMe(9,5)/20:4(6E,8Z,11Z,13E)-2OH(5S,15S)); PC(DiMe(9,5)/20:4(6E,8Z,11Z,14Z)+=O(5)); PC(DiMe(9,5)/20:4(6E,8Z,11Z,14Z)-OH(5S)); PC(DiMe(9,5)/20:4(6Z,8E,10E,14Z)-2OH(5S,12R)); PC(DiMe(9,5)/20:4(7E,9E,11Z,13E)-3OH(5S,6R,15S)); PC(DiMe(9,5)/20:4(8Z,11Z,14Z,17Z)-2OH(5S,6R)); PC(DiMe(9,5)/20:5(5Z,8Z,10E,14Z,17Z)-OH(12)); PC(DiMe(9,5)/20:5(5Z,8Z,11Z,14Z,16E)-OH(18)); PC(DiMe(9,5)/20:5(5Z,8Z,11Z,14Z,16E)-OH(18R)); PC(DiMe(9,5)/20:5(6E,8Z,11Z,14Z,17Z)-OH(5)); PC(DiMe(9,5)/20:5(7Z,9Z,11E,13E,17Z)-3OH(5,6,15)); PC(DiMe(9,5)/22:5(4Z,7Z,10Z,13Z,19Z)-O(16,17)); PC(DiMe(9,5)/22:6(4Z,7Z,10Z,12E,16Z,19Z)-OH(14)); PC(DiMe(9,5)/22:6(4Z,7Z,10Z,13E,15E,19Z)-OH(17)); PC(DiMe(9,5)/22:6(4Z,7Z,11E,13Z,15E,19Z)-2OH(10S,17)); PC(DiMe(9,5)/22:6(4Z,8Z,10Z,13Z,16Z,19Z)-OH(7)); PC(DiMe(9,5)/22:6(5Z,7Z,10Z,13Z,16Z,19Z)-OH(4)); PC(DiMe(9,5)/22:6(5Z,8E,10Z,13Z,15E,19Z)-2OH(7S, 17S)); PC(DiMe(9,5)/5-iso PGF2VI); PC(DiMe(9,5)/6 keto-PGF1alpha); PC(DiMe(9,5)/DiMe(11,3)); PC(DiMe(9,5)/DiMe(11,5)); PC(DiMe(9,5)/DiMe(13,5)); PC(DiMe(9,5)/DiMe(9,3)); PC(DiMe(9,5)/DiMe(9,5)); PC(DiMe(9,5)/LTE4); PC(DiMe(9,5)/MonoMe(11,3)); PC(DiMe(9,5)/MonoMe(11,5)); PC(DiMe(9,5)/MonoMe(13,5)); PC(DiMe(9,5)/MonoMe(9,5)); PC(DiMe(9,5)/PGD1); PC(DiMe(9,5)/PGD2); PC(DiMe(9,5)/PGE1); PC(DiMe(9,5)/PGE2); PC(DiMe(9,5)/PGF1alpha); PC(DiMe(9,5)/PGF2alpha); PC(DiMe(9,5)/PGJ2); PC(DiMe(9,5)/TXB2); PC(LTE4/14:0); PC(LTE4/14:1(9Z)); PC(LTE4/15:0); PC(LTE4/16:0); PC(LTE4/16:1(9Z)); PC(LTE4/17:0); PC(LTE4/18:0); PC(LTE4/18:1(11Z)); PC(LTE4/18:1(9Z)); PC(LTE4/18:2(9Z,12Z)); PC(LTE4/18:3(6Z,9Z,12Z)); PC(LTE4/18:3(9Z,12Z,15Z)); PC(LTE4/18:4(6Z,9Z,12Z,15Z)); PC(LTE4/20:0); PC(LTE4/20:1(11Z)); PC(LTE4/20:2(11Z,14Z)); PC(LTE4/20:3(5Z,8Z,11Z)); PC(LTE4/20:3(8Z,11Z,14Z)); PC(LTE4/20:4(5Z,8Z,11Z,14Z)); PC(LTE4/20:4(8Z,11Z,14Z,17Z)); PC(LTE4/20:5(5Z,8Z,11Z,14Z,17Z)); PC(LTE4/22:0); PC(LTE4/22:1(13Z)); PC(LTE4/22:2(13Z,16Z)); PC(LTE4/22:3(10Z,13Z,16Z)); PC(LTE4/22:4(7Z,10Z,13Z,16Z)); PC(LTE4/22:5(4Z,7Z,10Z,13Z,16Z)); PC(LTE4/22:5(7Z,10Z,13Z,16Z,19Z)); PC(LTE4/22:6(4Z,7Z,10Z,13Z,16Z,19Z)); PC(LTE4/24:0); PC(LTE4/24:1(15Z)); PC(LTE4/2:0); PC(LTE4/DiMe(11,3)); PC(LTE4/DiMe(11,5)); PC(LTE4/DiMe(13,5)); PC(LTE4/DiMe(9,3)); PC(LTE4/DiMe(9,5)); PC(LTE4/P-16:0); PC(LTE4/P-18:0); PC(LTE4/P-18:1(11Z)); PC(LTE4/P-18:1(9Z)); PC(MonoMe(11,3)/DiMe(11,3)); PC(MonoMe(11,3)/DiMe(11,5)); PC(MonoMe(11,3)/DiMe(13,5)); PC(MonoMe(11,3)/DiMe(9,3)); PC(MonoMe(11,3)/DiMe(9,5)); PC(MonoMe(11,3)/MonoMe(11,3)); PC(MonoMe(11,3)/MonoMe(11,5)); PC(MonoMe(11,3)/MonoMe(13,5)); PC(MonoMe(11,3)/MonoMe(9,5)); PC(MonoMe(11,5)/DiMe(11,3)); PC(MonoMe(11,5)/DiMe(11,5)); PC(MonoMe(11,5)/DiMe(13,5)); PC(MonoMe(11,5)/DiMe(9,3)); PC(MonoMe(11,5)/DiMe(9,5)); PC(MonoMe(11,5)/MonoMe(11,3)); PC(MonoMe(11,5)/MonoMe(11,5)); PC(MonoMe(11,5)/MonoMe(13,5)); PC(MonoMe(11,5)/MonoMe(9,5)); PC(MonoMe(13,5)/DiMe(11,3)); PC(MonoMe(13,5)/DiMe(11,5)); PC(MonoMe(13,5)/DiMe(13,5)); PC(MonoMe(13,5)/DiMe(9,3)); PC(MonoMe(13,5)/DiMe(9,5)); PC(MonoMe(13,5)/MonoMe(11,3)); PC(MonoMe(13,5)/MonoMe(11,5)); PC(MonoMe(13,5)/MonoMe(13,5)); PC(MonoMe(13,5)/MonoMe(9,5)); PC(MonoMe(9,5)/DiMe(11,3)); PC(MonoMe(9,5)/DiMe(11,5)); PC(MonoMe(9,5)/DiMe(13,5))